# Metabolic pathways - Kosakonia cowanii (part 2 of 9)
KEGG pathway kco01100
Organism: Kosakonia cowanii (Prokaryotes > Bacteria > Enterobacteria > Kosakonia)
Genes are placed on KEGG's reference pathway by orthology. The organism may not use every step.

De novo purine biosynthesis, PRPP + glutamine => IMP (module M00048, complete in this genome):
Step 11: 1-(5'-Phosphoribosyl)-5-formamido-4-imidazolecarboxamide <=> IMP. IMP + H2O <=> 1-(5'-Phosphoribosyl)-5-formamido-4-imidazolecarboxamide (R01127, EC 3.5.4.10). Catalysed by phosphoribosylaminoimidazolecarboxamide formyltransferase / IMP cyclohydrolase: BWI95_00650.

Heme biosynthesis, plants and bacteria, glutamate => heme (module M00121, complete in this genome):
Step 1: L-Glutamate <=> L-Glutamyl-tRNA(Glu). tRNA(Glu) + L-Glutamate + ATP <=> L-Glutamyl-tRNA(Glu) + Diphosphate + AMP (R05578, EC 6.1.1.17). Catalysed by glutamyl-tRNA synthetase: BWI95_21805.
Step 2: L-Glutamyl-tRNA(Glu) <=> (S)-4-Amino-5-oxopentanoate. L-Glutamyl-tRNA(Glu) + NADPH + H+ <=> (S)-4-Amino-5-oxopentanoate + tRNA(Glu) + NADP+ (R04109, EC 1.2.1.70). Catalysed by glutamyl-tRNA reductase: BWI95_17725.
Step 3: (S)-4-Amino-5-oxopentanoate <=> 5-Aminolevulinate. 5-Aminolevulinate <=> (S)-4-Amino-5-oxopentanoate (R02272, EC 5.4.3.8). Catalysed by glutamate-1-semialdehyde 2,1-aminomutase: BWI95_01555.
Step 4: 5-Aminolevulinate <=> Porphobilinogen. 2 5-Aminolevulinate <=> Porphobilinogen + 2 H2O (R00036, EC 4.2.1.24). Catalysed by porphobilinogen synthase: BWI95_10670.
Step 5: Porphobilinogen <=> Hydroxymethylbilane. 4 Porphobilinogen + H2O <=> Hydroxymethylbilane + 4 Ammonia (R00084, EC 2.5.1.61). Catalysed by hydroxymethylbilane synthase: BWI95_22800.
Step 6: Hydroxymethylbilane <=> Uroporphyrinogen III. Hydroxymethylbilane <=> Uroporphyrinogen III + H2O (R03165, EC 4.2.1.75). Catalysed by uroporphyrinogen-III synthase: BWI95_22805.
Step 7: Uroporphyrinogen III <=> Coproporphyrinogen III. Uroporphyrinogen III <=> Coproporphyrinogen III + 4 CO2 (R03197, EC 4.1.1.37). Catalysed by uroporphyrinogen decarboxylase: BWI95_00680.
Step 8: Coproporphyrinogen III <=> Protoporphyrinogen IX. Coproporphyrinogen III + Oxygen <=> Protoporphyrinogen IX + 2 CO2 + 2 H2O (R03220, EC 1.3.3.3). Catalysed by coproporphyrinogen III oxidase: BWI95_21935. Alternatively: Coproporphyrinogen III + 2 S-Adenosyl-L-methionine <=> Protoporphyrinogen IX + 2 CO2 + 2 L-Methionine + 2 5'-Deoxyadenosine (R06895, EC 1.3.98.3). Catalysed by oxygen-independent coproporphyrinogen III oxidase: BWI95_01255.
Step 9: Protoporphyrinogen IX <=> Protoporphyrin. Protoporphyrinogen IX + 3 Quinone <=> Protoporphyrin + 3 Hydroquinone (R09489, EC 1.3.5.3). Catalysed by menaquinone-dependent protoporphyrinogen oxidase: hemG (BWI95_22580). Alternatively: Protoporphyrinogen IX + 3 Acceptor <=> Protoporphyrin + 3 Reduced acceptor (R12605, EC 1.3.99.-). Catalysed by protoporphyrinogen IX oxidase: BWI95_15510.
Step 10: Protoporphyrin <=> Heme. Protoporphyrin + Fe2+ <=> Heme + 2 H+ (R00310, EC 4.98.1.1). Catalysed by protoporphyrin/coproporphyrin ferrochelatase: BWI95_11435.

Valine/isoleucine biosynthesis, pyruvate => valine / 2-oxobutanoate => isoleucine (module M00019, complete in this genome):
Step 1: Pyruvate <=> (S)-2-Acetolactate. (S)-2-Acetolactate + CO2 <=> 2 Pyruvate (R00226, EC 2.2.1.6). Catalysed by acetolactate synthase I/II/III large subunit: BWI95_01915, BWI95_06535, BWI95_08095, BWI95_22990; acetolactate synthase I/III small subunit: BWI95_01910, BWI95_08100; acetolactate synthase II small subunit: BWI95_22985.
Step 2: (S)-2-Acetolactate <=> 3-Hydroxy-3-methyl-2-oxobutanoic acid (R05071, EC 1.1.1.86). Catalysed by ketol-acid reductoisomerase: BWI95_22955.
Step 3: 3-Hydroxy-3-methyl-2-oxobutanoic acid => (R)-2,3-Dihydroxy-3-methylbutanoate. (R)-2,3-Dihydroxy-3-methylbutanoate + NADP+ <=> 3-Hydroxy-3-methyl-2-oxobutanoic acid + NADPH + H+ (R04440, EC 1.1.1.86). Catalysed by ketol-acid reductoisomerase: BWI95_22955.
Alternative to steps 2-3: (S)-2-Acetolactate => (R)-2,3-Dihydroxy-3-methylbutanoate. (R)-2,3-Dihydroxy-3-methylbutanoate + NADP+ <=> (S)-2-Acetolactate + NADPH + H+ (R04439, EC 1.1.1.86). Catalysed by ketol-acid reductoisomerase: BWI95_22955.
Step 4: (R)-2,3-Dihydroxy-3-methylbutanoate <=> 3-Methyl-2-oxobutanoic acid. (R)-2,3-Dihydroxy-3-methylbutanoate <=> 3-Methyl-2-oxobutanoic acid + H2O (R04441, EC 4.2.1.9). Catalysed by dihydroxy-acid dehydratase: BWI95_22970.
Step 5: 3-Methyl-2-oxobutanoic acid <=> L-Valine. L-Valine + 2-Oxoglutarate <=> 3-Methyl-2-oxobutanoic acid + L-Glutamate (R01214, EC 2.6.1.42). Catalysed by branched-chain amino acid aminotransferase: BWI95_22980.
Step 6: New starting compound: 2-Oxobutanoate <=> (S)-2-Aceto-2-hydroxybutanoate. Pyruvate + 2-Oxobutanoate <=> (S)-2-Aceto-2-hydroxybutanoate + CO2 (R08648, EC 2.2.1.6). Catalysed by acetolactate synthase I/II/III large subunit: BWI95_01915, BWI95_06535, BWI95_08095, BWI95_22990; acetolactate synthase I/III small subunit: BWI95_01910, BWI95_08100; acetolactate synthase II small subunit: BWI95_22985.
Step 7: (S)-2-Aceto-2-hydroxybutanoate <=> (R)-3-Hydroxy-3-methyl-2-oxopentanoate (R05069, EC 1.1.1.86). Catalysed by ketol-acid reductoisomerase: BWI95_22955.
Step 8: (R)-3-Hydroxy-3-methyl-2-oxopentanoate => (R)-2,3-Dihydroxy-3-methylpentanoate. (R)-2,3-Dihydroxy-3-methylpentanoate + NADP+ <=> (R)-3-Hydroxy-3-methyl-2-oxopentanoate + NADPH + H+ (R05068, EC 1.1.1.86). Catalysed by ketol-acid reductoisomerase: BWI95_22955.
Step 9: (R)-2,3-Dihydroxy-3-methylpentanoate <=> (S)-3-Methyl-2-oxopentanoic acid. (R)-2,3-Dihydroxy-3-methylpentanoate <=> (S)-3-Methyl-2-oxopentanoic acid + H2O (R05070, EC 4.2.1.9). Catalysed by dihydroxy-acid dehydratase: BWI95_22970.
Step 10: (S)-3-Methyl-2-oxopentanoic acid <=> L-Isoleucine. L-Isoleucine + 2-Oxoglutarate <=> (S)-3-Methyl-2-oxopentanoic acid + L-Glutamate (R02199, EC 2.6.1.42). Catalysed by branched-chain amino acid aminotransferase: BWI95_22980.

Methionine salvage pathway (module M00034, complete in this genome):
Step 1: L-Methionine <=> S-Adenosyl-L-methionine. Orthophosphate + Diphosphate + S-Adenosyl-L-methionine <=> ATP + L-Methionine + H2O (R00177, EC 2.5.1.6). Catalysed by S-adenosylmethionine synthetase: BWI95_06265.
Step 2: S-Adenosyl-L-methionine <=> S-Adenosylmethioninamine. S-Adenosyl-L-methionine + H+ <=> S-Adenosylmethioninamine + CO2 (R00178, EC 4.1.1.50). Catalysed by S-adenosylmethionine decarboxylase: BWI95_01690.
Step 3: S-Adenosylmethioninamine <=> 5'-Methylthioadenosine. S-Adenosylmethioninamine + Putrescine <=> 5'-Methylthioadenosine + Spermidine (R01920, EC 2.5.1.16). Catalysed by spermidine synthase: BWI95_01685.
Step 4: 5'-Methylthioadenosine <=> 5-Methylthio-D-ribose. 5'-Methylthioadenosine + H2O <=> Adenine + 5-Methylthio-D-ribose (R01401, EC 3.2.2.9). Catalysed by adenosylhomocysteine nucleosidase: BWI95_01530.
Step 5: 5-Methylthio-D-ribose <=> S-Methyl-5-thio-D-ribose 1-phosphate. ATP + 5-Methylthio-D-ribose <=> ADP + S-Methyl-5-thio-D-ribose 1-phosphate (R04143, EC 2.7.1.100). Catalysed by 5-methylthioribose kinase: BWI95_11825.
Alternative to steps 4-5: 5'-Methylthioadenosine <=> S-Methyl-5-thio-D-ribose 1-phosphate. 5'-Methylthioadenosine + Orthophosphate <=> Adenine + S-Methyl-5-thio-D-ribose 1-phosphate (R01402, EC 2.4.2.28). Catalysed by purine-nucleoside/S-methyl-5'-thioadenosine phosphorylase / adenosine deaminase: BWI95_04290.
Step 6: S-Methyl-5-thio-D-ribose 1-phosphate <=> S-Methyl-5-thio-D-ribulose 1-phosphate (R04420, EC 5.3.1.23). Catalysed by methylthioribose-1-phosphate isomerase: BWI95_11830.
Step 7: S-Methyl-5-thio-D-ribulose 1-phosphate <=> 2,3-Diketo-5-methylthiopentyl-1-phosphate. S-Methyl-5-thio-D-ribulose 1-phosphate <=> 2,3-Diketo-5-methylthiopentyl-1-phosphate + H2O (R07392, EC 4.2.1.109). Catalysed by methylthioribulose-1-phosphate dehydratase: BWI95_11955.
Step 8: 2,3-Diketo-5-methylthiopentyl-1-phosphate <=> 2-Hydroxy-3-keto-5-methylthiopentenyl-1-phosphate. Reaction R07393. No gene is listed for this step.
Step 9: 2-Hydroxy-3-keto-5-methylthiopentenyl-1-phosphate <=> 1,2-Dihydroxy-5-(methylthio)pent-1-en-3-one. Reaction R07394. No gene is listed for this step.
Alternative to steps 8-9: 2,3-Diketo-5-methylthiopentyl-1-phosphate <=> 1,2-Dihydroxy-5-(methylthio)pent-1-en-3-one. 2,3-Diketo-5-methylthiopentyl-1-phosphate + H2O <=> 1,2-Dihydroxy-5-(methylthio)pent-1-en-3-one + Orthophosphate (R07395, EC 3.1.3.77). Catalysed by enolase-phosphatase E1: BWI95_11950.
Step 10: 1,2-Dihydroxy-5-(methylthio)pent-1-en-3-one <=> 4-Methylthio-2-oxobutanoic acid. 1,2-Dihydroxy-5-(methylthio)pent-1-en-3-one + Oxygen <=> 4-Methylthio-2-oxobutanoic acid + Formate (R07364, EC 1.13.11.54). Catalysed by 1,2-dihydroxy-3-keto-5-methylthiopentene dioxygenase: BWI95_11945.
Step 11: 4-Methylthio-2-oxobutanoic acid <=> L-Methionine. 4-Methylthio-2-oxobutanoic acid + L-Glutamate <=> L-Methionine + 2-Oxoglutarate (R07396, EC 2.6.1.57). Catalysed by aromatic-amino-acid transaminase: BWI95_03980.

Histidine biosynthesis, PRPP => histidine (module M00026, complete in this genome):
Step 1: 5-Phospho-alpha-D-ribose 1-diphosphate <=> 1-(5-Phospho-D-ribosyl)-ATP. 1-(5-Phospho-D-ribosyl)-ATP + Diphosphate <=> ATP + 5-Phospho-alpha-D-ribose 1-diphosphate (R01071, EC 2.4.2.17). Catalysed by ATP phosphoribosyltransferase: BWI95_19960.
Step 2: 1-(5-Phospho-D-ribosyl)-ATP <=> Phosphoribosyl-AMP. 1-(5-Phospho-D-ribosyl)-ATP + H2O <=> Phosphoribosyl-AMP + Diphosphate (R04035, EC 3.6.1.31). Catalysed by phosphoribosyl-AMP cyclohydrolase / phosphoribosyl-ATP pyrophosphohydrolase: BWI95_19995.
Step 3: Phosphoribosyl-AMP <=> 5-(5-Phospho-D-ribosylaminoformimino)-1-(5-phosphoribosyl)-imidazole-4-carboxamide. Phosphoribosyl-AMP + H2O <=> 5-(5-Phospho-D-ribosylaminoformimino)-1-(5-phosphoribosyl)-imidazole-4-carboxamide (R04037, EC 3.5.4.19). Catalysed by phosphoribosyl-AMP cyclohydrolase / phosphoribosyl-ATP pyrophosphohydrolase: BWI95_19995.
Step 4: 5-(5-Phospho-D-ribosylaminoformimino)-1-(5-phosphoribosyl)-imidazole-4-carboxamide <=> N-(5'-Phospho-D-1'-ribulosylformimino)-5-amino-1-(5''-phospho-D-ribosyl)-4-imidazolecarboxamide (R04640, EC 5.3.1.16). Catalysed by phosphoribosylformimino-5-aminoimidazole carboxamide ribotide isomerase: BWI95_19985.
Step 5: N-(5'-Phospho-D-1'-ribulosylformimino)-5-amino-1-(5''-phospho-D-ribosyl)-4-imidazolecarboxamide <=> D-erythro-1-(Imidazol-4-yl)glycerol 3-phosphate. N-(5'-Phospho-D-1'-ribulosylformimino)-5-amino-1-(5''-phospho-D-ribosyl)-4-imidazolecarboxamide + L-Glutamine <=> D-erythro-1-(Imidazol-4-yl)glycerol 3-phosphate + 1-(5'-Phosphoribosyl)-5-amino-4-imidazolecarboxamide + L-Glutamate (R04558, EC 4.3.2.10). Catalysed by imidazole glycerol-phosphate synthase subunit HisF: BWI95_19990; imidazole glycerol-phosphate synthase subunit HisH: BWI95_19980.
Step 6: D-erythro-1-(Imidazol-4-yl)glycerol 3-phosphate <=> 3-(Imidazol-4-yl)-2-oxopropyl phosphate. D-erythro-1-(Imidazol-4-yl)glycerol 3-phosphate <=> 3-(Imidazol-4-yl)-2-oxopropyl phosphate + H2O (R03457, EC 4.2.1.19). Catalysed by imidazoleglycerol-phosphate dehydratase / histidinol-phosphatase: BWI95_19975.
Step 7: 3-(Imidazol-4-yl)-2-oxopropyl phosphate <=> L-Histidinol phosphate. L-Histidinol phosphate + 2-Oxoglutarate <=> 3-(Imidazol-4-yl)-2-oxopropyl phosphate + L-Glutamate (R03243, EC 2.6.1.9). Catalysed by histidinol-phosphate aminotransferase: BWI95_19970.
Step 8: L-Histidinol phosphate <=> L-Histidinol. L-Histidinol phosphate + H2O <=> L-Histidinol + Orthophosphate (R03013, EC 3.1.3.15). Catalysed by imidazoleglycerol-phosphate dehydratase / histidinol-phosphatase: BWI95_19975.
Step 9: L-Histidinol <=> L-Histidinal. L-Histidinol + NAD+ <=> L-Histidinal + NADH + H+ (R03012, EC 1.1.1.23). Catalysed by histidinol dehydrogenase: BWI95_19965.
Step 10: L-Histidinal <=> L-Histidine. L-Histidinal + H2O + NAD+ <=> L-Histidine + NADH + H+ (R01163, EC 1.1.1.23). Catalysed by histidinol dehydrogenase: BWI95_19965.

Glycolysis (Embden-Meyerhof pathway), glucose => pyruvate (module M00001, complete in this genome):
Step 1: alpha-D-Glucose <=> alpha-D-Glucose 6-phosphate. ATP + alpha-D-Glucose <=> ADP + alpha-D-Glucose 6-phosphate (R01786, EC 2.7.1.2). Catalysed by glucokinase: BWI95_21685.
Step 2: alpha-D-Glucose 6-phosphate <=> D-Fructose 6-phosphate (R13199, EC 5.3.1.9). Catalysed by glucose-6-phosphate isomerase: BWI95_04140.
Step 3: D-Fructose 6-phosphate <=> D-Fructose 1,6-bisphosphate. ATP + D-Fructose 6-phosphate <=> ADP + D-Fructose 1,6-bisphosphate (R00756, EC 2.7.1.11). Catalysed by 6-phosphofructokinase 1: BWI95_01055; 6-phosphofructokinase 2: BWI95_15135.
Step 4: D-Fructose 1,6-bisphosphate <=> Glycerone phosphate + D-Glyceraldehyde 3-phosphate (R01068, EC 4.1.2.13). Catalysed by fructose-bisphosphate aldolase, class II: BWI95_03755, BWI95_06215; fructose-bisphosphate aldolase, class I: BWI95_20310.
Step 5: Glycerone phosphate <=> D-Glyceraldehyde 3-phosphate. D-Glyceraldehyde 3-phosphate <=> Glycerone phosphate (R01015, EC 5.3.1.1). Catalysed by triosephosphate isomerase (TIM): BWI95_01035.
Step 6: D-Glyceraldehyde 3-phosphate <=> 3-Phospho-D-glyceroyl phosphate. D-Glyceraldehyde 3-phosphate + Orthophosphate + NAD+ <=> 3-Phospho-D-glyceroyl phosphate + NADH + H+ (R01061, EC 1.2.1.12). Catalysed by glyceraldehyde 3-phosphate dehydrogenase (phosphorylating): BWI95_14970, BWI95_18150.
Step 7: 3-Phospho-D-glyceroyl phosphate <=> 3-Phospho-D-glycerate. ATP + 3-Phospho-D-glycerate <=> ADP + 3-Phospho-D-glyceroyl phosphate (R01512, EC 2.7.2.3). Catalysed by phosphoglycerate kinase: BWI95_06220.
Step 8: 3-Phospho-D-glycerate <=> 2-Phospho-D-glycerate. 2-Phospho-D-glycerate <=> 3-Phospho-D-glycerate (R01518, EC 5.4.2.11, 5.4.2.12). Catalysed by 2,3-bisphosphoglycerate-dependent phosphoglycerate mutase: gpmA (BWI95_12530); 2,3-bisphosphoglycerate-independent phosphoglycerate mutase: BWI95_08505; 2,3-bisphosphoglycerate-dependent phosphoglycerate mutase: BWI95_02245.
Step 9: 2-Phospho-D-glycerate <=> Phosphoenolpyruvate. 2-Phospho-D-glycerate <=> Phosphoenolpyruvate + H2O (R00658, EC 4.2.1.11). Catalysed by enolase 1/2/3: BWI95_10205.
Step 10: Phosphoenolpyruvate <=> Pyruvate. ATP + Pyruvate <=> ADP + Phosphoenolpyruvate (R00200, EC 2.7.1.40). Catalysed by pyruvate kinase: BWI95_15340, BWI95_19075.

Lysine biosynthesis, succinyl-DAP pathway, aspartate => lysine (module M00016, complete in this genome):
Step 1: L-Aspartate <=> 4-Phospho-L-aspartate. ATP + L-Aspartate <=> ADP + 4-Phospho-L-aspartate (R00480, EC 2.7.2.4). Catalysed by aspartate kinase: BWI95_04145; bifunctional aspartokinase / homoserine dehydrogenase 1: BWI95_02200; bifunctional aspartokinase / homoserine dehydrogenase 2: metL (BWI95_00945).
Step 2: 4-Phospho-L-aspartate <=> L-Aspartate 4-semialdehyde. L-Aspartate 4-semialdehyde + Orthophosphate + NADP+ <=> 4-Phospho-L-aspartate + NADPH + H+ (R02291, EC 1.2.1.11). Catalysed by aspartate-semialdehyde dehydrogenase: BWI95_03790.
Step 3: L-Aspartate 4-semialdehyde <=> (2S,4S)-4-Hydroxy-2,3,4,5-tetrahydrodipicolinate. L-Aspartate 4-semialdehyde + Pyruvate <=> (2S,4S)-4-Hydroxy-2,3,4,5-tetrahydrodipicolinate + H2O (R10147, EC 4.3.3.7). Catalysed by 4-hydroxy-tetrahydrodipicolinate synthase: BWI95_00020, BWI95_08245.
Step 4: (2S,4S)-4-Hydroxy-2,3,4,5-tetrahydrodipicolinate <=> 2,3,4,5-Tetrahydrodipicolinate. 2,3,4,5-Tetrahydrodipicolinate + NAD+ + H2O <=> (2S,4S)-4-Hydroxy-2,3,4,5-tetrahydrodipicolinate + NADH + H+ (R04198, EC 1.17.1.8). Catalysed by 4-hydroxy-tetrahydrodipicolinate reductase: BWI95_02085. Alternatively: 2,3,4,5-Tetrahydrodipicolinate + NADP+ + H2O <=> (2S,4S)-4-Hydroxy-2,3,4,5-tetrahydrodipicolinate + NADPH + H+ (R04199, EC 1.17.1.8). Catalysed by 4-hydroxy-tetrahydrodipicolinate reductase: BWI95_02085.
Step 5: 2,3,4,5-Tetrahydrodipicolinate <=> N-Succinyl-2-L-amino-6-oxoheptanedioate. Succinyl-CoA + 2,3,4,5-Tetrahydrodipicolinate + H2O <=> CoA + N-Succinyl-2-L-amino-6-oxoheptanedioate (R04365, EC 2.3.1.117). Catalysed by 2,3,4,5-tetrahydropyridine-2,6-dicarboxylate N-succinyltransferase: BWI95_01505.
Step 6: N-Succinyl-2-L-amino-6-oxoheptanedioate <=> N-Succinyl-LL-2,6-diaminoheptanedioate. N-Succinyl-LL-2,6-diaminoheptanedioate + 2-Oxoglutarate <=> N-Succinyl-2-L-amino-6-oxoheptanedioate + L-Glutamate (R04475, EC 2.6.1.17). Catalysed by acetylornithine/N-succinyldiaminopimelate aminotransferase: BWI95_09645.
Step 7: N-Succinyl-LL-2,6-diaminoheptanedioate <=> LL-2,6-Diaminoheptanedioate. N-Succinyl-LL-2,6-diaminoheptanedioate + H2O <=> Succinate + LL-2,6-Diaminoheptanedioate (R02734, EC 3.5.1.18). Catalysed by succinyl-diaminopimelate desuccinylase: BWI95_21985.
Step 8: LL-2,6-Diaminoheptanedioate <=> meso-2,6-Diaminoheptanedioate (R02735, EC 5.1.1.7). Catalysed by diaminopimelate epimerase: BWI95_22780.
Step 9: meso-2,6-Diaminoheptanedioate <=> L-Lysine. meso-2,6-Diaminoheptanedioate <=> L-Lysine + CO2 (R00451, EC 4.1.1.20). Catalysed by diaminopimelate decarboxylase: BWI95_05750.

Methionine biosynthesis, aspartate => homoserine => methionine (module M00017, complete in this genome):
Step 1: L-Aspartate <=> 4-Phospho-L-aspartate. Reaction R00480 (BWI95_04145, BWI95_02200, metL), as in step 1 of module M00016.
Step 2: 4-Phospho-L-aspartate <=> L-Aspartate 4-semialdehyde. Reaction R02291 (BWI95_03790), as in step 2 of module M00016.
Step 3: L-Aspartate 4-semialdehyde <=> L-Homoserine. L-Homoserine + NAD+ <=> L-Aspartate 4-semialdehyde + NADH + H+ (R01773, EC 1.1.1.3). Catalysed by bifunctional aspartokinase / homoserine dehydrogenase 1: BWI95_02200; bifunctional aspartokinase / homoserine dehydrogenase 2: metL. Alternatively: L-Homoserine + NADP+ <=> L-Aspartate 4-semialdehyde + NADPH + H+ (R01775, EC 1.1.1.3). Catalysed by bifunctional aspartokinase / homoserine dehydrogenase 1: BWI95_02200; bifunctional aspartokinase / homoserine dehydrogenase 2: metL.
Step 4: L-Homoserine <=> O-Succinyl-L-homoserine. Succinyl-CoA + L-Homoserine <=> CoA + O-Succinyl-L-homoserine (R01777, EC 2.3.1.46). Catalysed by homoserine O-succinyltransferase/O-acetyltransferase: BWI95_04250.
Step 5: O-Succinyl-L-homoserine <=> L-Cystathionine. O-Succinyl-L-homoserine + L-Cysteine <=> L-Cystathionine + Succinate (R03260, EC 2.5.1.48). Catalysed by cystathionine gamma-synthase: BWI95_00950.
Step 6: From the product of step 3: L-Homoserine <=> O-Phospho-L-homoserine. ATP + L-Homoserine <=> ADP + O-Phospho-L-homoserine (R01771, EC 2.7.1.39). Catalysed by homoserine kinase: BWI95_02195.
Step 7: O-Phospho-L-homoserine <=> L-Cystathionine. Reaction R13363. No gene is listed for this step.
Step 8: L-Cystathionine <=> L-Homocysteine. L-Cystathionine + H2O <=> L-Homocysteine + Ammonia + Pyruvate (R01286, EC 4.4.1.13). Catalysed by cysteine-S-conjugate beta-lyase: BWI95_06640; cysteine-S-conjugate beta-lyase: BWI95_15580.
Step 9: L-Homocysteine <=> L-Methionine. 5-Methyltetrahydrofolate + L-Homocysteine <=> Tetrahydrofolate + L-Methionine (R00946, EC 2.1.1.13). Catalysed by 5-methyltetrahydrofolate--homocysteine methyltransferase: BWI95_04220. Alternatively: 5-Methyltetrahydropteroyltri-L-glutamate + L-Homocysteine <=> Tetrahydropteroyltri-L-glutamate + L-Methionine (R04405, EC 2.1.1.14). Catalysed by 5-methyltetrahydropteroyltriglutamate--homocysteine methyltransferase: BWI95_22690.

Pimeloyl-ACP biosynthesis, BioC-BioH pathway, malonyl-ACP => pimeloyl-ACP (module M00572, complete in this genome):
Step 1: Malonyl-[acyl-carrier protein] <=> Malonyl-[acp] methyl ester. S-Adenosyl-L-methionine + Malonyl-[acyl-carrier protein] <=> S-Adenosyl-L-homocysteine + Malonyl-[acp] methyl ester (R09543, EC 2.1.1.197). Catalysed by malonyl-CoA O-methyltransferase: BWI95_12635.
Step 2: Malonyl-[acp] methyl ester <=> 3-Ketoglutaryl-[acp] methyl ester. Malonyl-[acp] methyl ester + Malonyl-[acyl-carrier protein] <=> 3-Ketoglutaryl-[acp] methyl ester + CO2 + Acyl-carrier protein (R10115, EC 2.3.1.179, 2.3.1.41). Catalysed by 3-oxoacyl-[acyl-carrier-protein] synthase I: BWI95_21215; 3-oxoacyl-[acyl-carrier-protein] synthase II: BWI95_10035, BWI95_14275, BWI95_22935.
Step 3: 3-Ketoglutaryl-[acp] methyl ester <=> 3-Hydroxyglutaryl-[acp] methyl ester. 3-Ketoglutaryl-[acp] methyl ester + NADPH + H+ <=> 3-Hydroxyglutaryl-[acp] methyl ester + NADP+ (R10116, EC 1.1.1.100). Catalysed by 3-oxoacyl-[acyl-carrier protein] reductase: BWI95_11780, BWI95_13760, fabG, BWI95_19445, BWI95_19450, BWI95_22925.
Step 4: 3-Hydroxyglutaryl-[acp] methyl ester <=> Enoylglutaryl-[acp] methyl ester. 3-Hydroxyglutaryl-[acp] methyl ester <=> Enoylglutaryl-[acp] methyl ester + H2O (R10117, EC 4.2.1.59). Catalysed by 3-hydroxyacyl-[acyl-carrier-protein] dehydratase: BWI95_01435.
Step 5: Enoylglutaryl-[acp] methyl ester <=> Glutaryl-[acp] methyl ester. Enoylglutaryl-[acp] methyl ester + NADPH + H+ <=> Glutaryl-[acp] methyl ester + NADP+ (R10118, EC 1.3.1.10). Catalysed by enoyl-[acyl-carrier protein] reductase I: BWI95_17330.
Step 6: Glutaryl-[acp] methyl ester <=> 3-Ketopimeloyl-[acp] methyl ester. Glutaryl-[acp] methyl ester + Malonyl-[acyl-carrier protein] <=> 3-Ketopimeloyl-[acp] methyl ester + CO2 + Acyl-carrier protein (R10119, EC 2.3.1.179, 2.3.1.41). Catalysed by 3-oxoacyl-[acyl-carrier-protein] synthase I: BWI95_21215; 3-oxoacyl-[acyl-carrier-protein] synthase II: BWI95_10035, BWI95_14275, BWI95_22935.
Step 7: 3-Ketopimeloyl-[acp] methyl ester <=> 3-Hydroxypimeloyl-[acp] methyl ester. 3-Ketopimeloyl-[acp] methyl ester + NADPH + H+ <=> 3-Hydroxypimeloyl-[acp] methyl ester + NADP+ (R10120, EC 1.1.1.100). Catalysed by 3-oxoacyl-[acyl-carrier protein] reductase: BWI95_11780, BWI95_13760, fabG, BWI95_19445, BWI95_19450, BWI95_22925.
Step 8: 3-Hydroxypimeloyl-[acp] methyl ester <=> Enoylpimeloyl-[acp] methyl ester. 3-Hydroxypimeloyl-[acp] methyl ester <=> Enoylpimeloyl-[acp] methyl ester + H2O (R10121, EC 4.2.1.59). Catalysed by 3-hydroxyacyl-[acyl-carrier-protein] dehydratase: BWI95_01435.
Step 9: Enoylpimeloyl-[acp] methyl ester <=> Pimeloyl-[acyl-carrier protein] methyl ester. Enoylpimeloyl-[acp] methyl ester + NADPH + H+ <=> Pimeloyl-[acyl-carrier protein] methyl ester + NADP+ (R10122, EC 1.3.1.10). Catalysed by enoyl-[acyl-carrier protein] reductase I: BWI95_17330.
Step 10: Pimeloyl-[acyl-carrier protein] methyl ester <=> Pimeloyl-[acyl-carrier protein]. Pimeloyl-[acyl-carrier protein] methyl ester + H2O <=> Pimeloyl-[acyl-carrier protein] + Methanol (R09725, EC 3.1.1.85). Catalysed by pimeloyl-[acyl-carrier protein] methyl ester esterase: BWI95_09450.

Riboflavin biosynthesis, plants and bacteria, GTP => riboflavin/FMN/FAD (module M00125, complete in this genome):
Step 1: GTP <=> 2,5-Diamino-6-(5-phospho-D-ribosylamino)pyrimidin-4(3H)-one. GTP + 4 H2O <=> Formate + 2,5-Diamino-6-(5-phospho-D-ribosylamino)pyrimidin-4(3H)-one + 2 Orthophosphate (R00425, EC 3.5.4.25). Catalysed by GTP cyclohydrolase II: BWI95_17395.
Step 2: 2,5-Diamino-6-(5-phospho-D-ribosylamino)pyrimidin-4(3H)-one <=> 5-Amino-6-(5'-phosphoribosylamino)uracil. 2,5-Diamino-6-(5-phospho-D-ribosylamino)pyrimidin-4(3H)-one + H2O <=> 5-Amino-6-(5'-phosphoribosylamino)uracil + Ammonia (R03459, EC 3.5.4.26). Catalysed by diaminohydroxyphosphoribosylaminopyrimidine deaminase / 5-amino-6-(5-phosphoribosylamino)uracil reductase: BWI95_10985.
Step 3: 5-Amino-6-(5'-phosphoribosylamino)uracil <=> 5-Amino-6-(5'-phospho-D-ribitylamino)uracil. 5-Amino-6-(5'-phospho-D-ribitylamino)uracil + NADP+ <=> 5-Amino-6-(5'-phosphoribosylamino)uracil + NADPH + H+ (R03458, EC 1.1.1.193). Catalysed by diaminohydroxyphosphoribosylaminopyrimidine deaminase / 5-amino-6-(5-phosphoribosylamino)uracil reductase: BWI95_10985.
Step 4: 5-Amino-6-(5'-phospho-D-ribitylamino)uracil <=> 5-Amino-6-(1-D-ribitylamino)uracil. 5-Amino-6-(5'-phospho-D-ribitylamino)uracil + H2O <=> 5-Amino-6-(1-D-ribitylamino)uracil + Orthophosphate (R07280, EC 3.1.3.104). Catalysed by FMN hydrolase / 5-amino-6-(5-phospho-D-ribitylamino)uracil phosphatase: BWI95_22765.
Step 5: New starting compound: D-Ribulose 5-phosphate <=> L-3,4-Dihydroxybutan-2-one 4-phosphate. D-Ribulose 5-phosphate <=> L-3,4-Dihydroxybutan-2-one 4-phosphate + Formate (R07281, EC 4.1.99.12). Catalysed by 3,4-dihydroxy 2-butanone 4-phosphate synthase: BWI95_06810.
Step 6: 5-Amino-6-(1-D-ribitylamino)uracil + L-3,4-Dihydroxybutan-2-one 4-phosphate <=> 6,7-Dimethyl-8-(D-ribityl)lumazine. 5-Amino-6-(1-D-ribitylamino)uracil + L-3,4-Dihydroxybutan-2-one 4-phosphate <=> 6,7-Dimethyl-8-(D-ribityl)lumazine + 2 H2O + Orthophosphate (R04457, EC 2.5.1.78). Catalysed by 6,7-dimethyl-8-ribityllumazine synthase: BWI95_10990.
Step 7: 6,7-Dimethyl-8-(D-ribityl)lumazine <=> Riboflavin. 2 6,7-Dimethyl-8-(D-ribityl)lumazine <=> Riboflavin + 5-Amino-6-(1-D-ribitylamino)uracil (R00066, EC 2.5.1.9). Catalysed by riboflavin synthase: BWI95_15370.
Step 8: Riboflavin <=> FMN. ATP + Riboflavin <=> ADP + FMN (R00549, EC 2.7.1.26). Catalysed by riboflavin kinase / FMN adenylyltransferase: BWI95_02120.
Step 9: FMN <=> FAD. ATP + FMN <=> Diphosphate + FAD (R00161, EC 2.7.7.2). Catalysed by riboflavin kinase / FMN adenylyltransferase: BWI95_02120.

KDO2-lipid A biosynthesis, Raetz pathway, LpxL-LpxM type (module M00060, complete in this genome):
Step 1: UDP-N-acetyl-alpha-D-glucosamine <=> UDP-3-O-(3-hydroxytetradecanoyl)-N-acetylglucosamine. (3R)-3-Hydroxytetradecanoyl-[acyl-carrier protein] + UDP-N-acetyl-alpha-D-glucosamine <=> Acyl-carrier protein + UDP-3-O-(3-hydroxytetradecanoyl)-N-acetylglucosamine (R04567, EC 2.3.1.129). Catalysed by UDP-N-acetylglucosamine acyltransferase: BWI95_01430.
Step 2: UDP-3-O-(3-hydroxytetradecanoyl)-N-acetylglucosamine <=> UDP-3-O-(3-hydroxytetradecanoyl)-D-glucosamine. UDP-3-O-(3-hydroxytetradecanoyl)-N-acetylglucosamine + H2O <=> UDP-3-O-(3-hydroxytetradecanoyl)-D-glucosamine + Acetate (R04587, EC 3.5.1.108). Catalysed by UDP-3-O-[3-hydroxymyristoyl] N-acetylglucosamine deacetylase: BWI95_01820.
Step 3: UDP-3-O-(3-hydroxytetradecanoyl)-D-glucosamine <=> UDP-2,3-bis(3-hydroxytetradecanoyl)glucosamine. UDP-3-O-(3-hydroxytetradecanoyl)-D-glucosamine + (3R)-3-Hydroxytetradecanoyl-[acyl-carrier protein] <=> UDP-2,3-bis(3-hydroxytetradecanoyl)glucosamine + Acyl-carrier protein (R04550, EC 2.3.1.191). Catalysed by UDP-3-O-[3-hydroxymyristoyl] glucosamine N-acyltransferase: lpxD (BWI95_01440).
Step 4: UDP-2,3-bis(3-hydroxytetradecanoyl)glucosamine <=> Lipid X. UDP-2,3-bis(3-hydroxytetradecanoyl)glucosamine + H2O <=> UMP + Lipid X (R04549, EC 3.6.1.54). Catalysed by UDP-2,3-diacylglucosamine hydrolase: BWI95_11565.
Step 5: UDP-2,3-bis(3-hydroxytetradecanoyl)glucosamine + Lipid X <=> Lipid A disaccharide. UDP-2,3-bis(3-hydroxytetradecanoyl)glucosamine + Lipid X <=> UDP + Lipid A disaccharide (R04606, EC 2.4.1.182). Catalysed by lipid-A-disaccharide synthase: BWI95_01425.
Step 6: Lipid A disaccharide <=> 2,3,2'3'-Tetrakis(3-hydroxytetradecanoyl)-D-glucosaminyl-1,6-beta-D-glucosamine 1,4'-bisphosphate. ATP + Lipid A disaccharide <=> ADP + 2,3,2'3'-Tetrakis(3-hydroxytetradecanoyl)-D-glucosaminyl-1,6-beta-D-glucosamine 1,4'-bisphosphate (R04657, EC 2.7.1.130). Catalysed by tetraacyldisaccharide 4'-kinase: BWI95_13450.
Step 7: 2,3,2'3'-Tetrakis(3-hydroxytetradecanoyl)-D-glucosaminyl-1,6-beta-D-glucosamine 1,4'-bisphosphate <=> 3-Deoxy-D-manno-octulosonyl-lipid IV(A). 2,3,2'3'-Tetrakis(3-hydroxytetradecanoyl)-D-glucosaminyl-1,6-beta-D-glucosamine 1,4'-bisphosphate + CMP-3-deoxy-D-manno-octulosonate <=> 3-Deoxy-D-manno-octulosonyl-lipid IV(A) + CMP (R04658, EC 2.4.99.12). Catalysed by 3-deoxy-D-manno-octulosonic-acid transferase: BWI95_08410.
Step 8: 3-Deoxy-D-manno-octulosonyl-lipid IV(A) <=> KDO2-lipid IVA. 3-Deoxy-D-manno-octulosonyl-lipid IV(A) + CMP-3-deoxy-D-manno-octulosonate <=> KDO2-lipid IVA + CMP (R05074, EC 2.4.99.13). Catalysed by 3-deoxy-D-manno-octulosonic-acid transferase: BWI95_08410.
Step 9: KDO2-lipid IVA <=> Lauroyl-KDO2-lipid IV(A). Reaction R05146. No gene is listed for this step.
Step 10: Lauroyl-KDO2-lipid IV(A) <=> KDO2-lipid A. Tetradecanoyl-[acp] + Lauroyl-KDO2-lipid IV(A) <=> KDO2-lipid A + Acyl-carrier protein (R05075, EC 2.3.1.243). Catalysed by lauroyl-Kdo2-lipid IVA myristoyltransferase: BWI95_19080.

Menaquinone biosynthesis, chorismate (+ polyprenyl-PP) => menaquinol (module M00116, complete in this genome):
Step 1: Chorismate <=> Isochorismate (R01717, EC 5.4.4.2). Catalysed by isochorismate synthase: BWI95_11745; menaquinone-specific isochorismate synthase: BWI95_20950.
Step 2: Isochorismate <=> 2-Succinyl-5-enolpyruvyl-6-hydroxy-3-cyclohexene-1-carboxylate. Isochorismate + 2-Oxoglutarate <=> 2-Succinyl-5-enolpyruvyl-6-hydroxy-3-cyclohexene-1-carboxylate + CO2 (R08165, EC 2.2.1.9). Catalysed by 2-succinyl-5-enolpyruvyl-6-hydroxy-3-cyclohexene-1-carboxylate synthase: BWI95_20945.
Step 3: 2-Succinyl-5-enolpyruvyl-6-hydroxy-3-cyclohexene-1-carboxylate <=> (1R,6R)-6-Hydroxy-2-succinylcyclohexa-2,4-diene-1-carboxylate. 2-Succinyl-5-enolpyruvyl-6-hydroxy-3-cyclohexene-1-carboxylate <=> (1R,6R)-6-Hydroxy-2-succinylcyclohexa-2,4-diene-1-carboxylate + Pyruvate (R08166, EC 4.2.99.20). Catalysed by 2-succinyl-6-hydroxy-2,4-cyclohexadiene-1-carboxylate synthase: BWI95_20940.
Step 4: (1R,6R)-6-Hydroxy-2-succinylcyclohexa-2,4-diene-1-carboxylate <=> 2-Succinylbenzoate. 2-Succinylbenzoate + H2O <=> (1R,6R)-6-Hydroxy-2-succinylcyclohexa-2,4-diene-1-carboxylate (R04031, EC 4.2.1.113). Catalysed by o-succinylbenzoate synthase: BWI95_20930.
Step 5: 2-Succinylbenzoate <=> 2-Succinylbenzoyl-CoA. ATP + 2-Succinylbenzoate + CoA <=> AMP + Diphosphate + 2-Succinylbenzoyl-CoA (R04030, EC 6.2.1.26). Catalysed by o-succinylbenzoate---CoA ligase: BWI95_20925.
Step 6: 2-Succinylbenzoyl-CoA <=> 1,4-Dihydroxy-2-naphthoyl-CoA. 2-Succinylbenzoyl-CoA <=> 1,4-Dihydroxy-2-naphthoyl-CoA + H2O (R07263, EC 4.1.3.36). Catalysed by naphthoate synthase: BWI95_20935.
Step 7: 1,4-Dihydroxy-2-naphthoyl-CoA <=> 1,4-Dihydroxy-2-naphthoate. 1,4-Dihydroxy-2-naphthoyl-CoA + H2O <=> 1,4-Dihydroxy-2-naphthoate + CoA (R07262, EC 3.1.2.28). Catalysed by 1,4-dihydroxy-2-naphthoyl-CoA hydrolase: BWI95_15275.
Step 8: 1,4-Dihydroxy-2-naphthoate + all-trans-Polyprenyl diphosphate <=> Demethylmenaquinol. all-trans-Polyprenyl diphosphate + 1,4-Dihydroxy-2-naphthoate <=> Demethylmenaquinol + Diphosphate + CO2 (R10757, EC 2.5.1.74). Catalysed by 1,4-dihydroxy-2-naphthoate polyprenyltransferase: BWI95_00990.
